GCA_002925905.1 (dienerlab/2026_strain_course): CMP-3-deoxy-D-manno-octulosonate biosynthesis
Organism: an organism or community that the file does not name
4 reactions and 5 genes.

reaction | equation | compartment | EC | gene rule | PMID
D-arabinose-5-phosphate aldose-ketose-isomerase | D-Arabinose5-phosphate <=> D-Ribulose5-phosphate | cytosol | 5.3.1.13 | PRDB01000004_1_245 or PRDB01000005_1_21 | -
phosphoenolpyruvate:D-arabinose-5-phosphate C-(1-carboxyvinyl)transferase (phosphate-hydrolysing, 2-carboxy-2-oxoethyl-forming) | H2O + Phosphoenolpyruvate + D-Arabinose5-phosphate => Phosphate + 3-Deoxy-D-manno-octulosonate8-phosphate | cytosol | 2.5.1.55 | PRDB01000002_1_251 | -
3-Deoxy-D-manno-octulosonate-8-phosphate 8-phosphohydrolase | H2O + 3-Deoxy-D-manno-octulosonate8-phosphate => Phosphate + KDO | cytosol | 3.1.3.45 | PRDB01000004_1_246 | -
CTP:3-deoxy-D-manno-octulosonate cytidylyltransferase | CTP + KDO => PPi + H+ + CMP-KDO | cytosol | 2.7.7.38 | PRDB01000017_1_69 | -

Genes: PRDB01000004_1_245, PRDB01000005_1_21, PRDB01000002_1_251, PRDB01000004_1_246, PRDB01000017_1_69